Pseudomonas_E_iridis_S35_bc30_testmultiplegenomes (TheMEMOLab/SalmonMicrobialGenomeAtlas_SMGA): Porphyrin and chlorophyll metabolism
Organism: an organism or community that the file does not name
36 reactions and 34 genes.
The model file names no subsystems; reactions are grouped by the subsystem or pathway that their identifiers have in BiGG, VMH, KEGG or MetaCyc, so a group may be only a fragment of its pathway.

reaction | equation | compartment | EC | gene rule | PMID
R_rxn00029: 5 aminolevulinate hydro lyase adding 5 aminolevulinate and cyclizing porphobilinogen forming | 2 5-Amino-4-oxopentanoate -> 2 H2O + H+ + Porphobilinogen | cytosol | 4.2.1.24 | Pseudomonas_E_iridis_S35_bc30__testmultiplegenomes.RAST.CDS.17 or Pseudomonas_E_iridis_S35_bc30__testmultiplegenomes.RAST.CDS.1821 | -
R_rxn00060: porphobilinogen 4 2 carboxyethyl 3 carboxymethylpyrrol 2 ylmethyltransferase hydrolysing | H2O + 4 Porphobilinogen -> 4 Ammonium + Hydroxymethylbilane | cytosol | 2.5.1.61, 4.3.1.8 | Pseudomonas_E_iridis_S35_bc30__testmultiplegenomes.RAST.CDS.5832 | -
R_rxn02264: Hydroxymethylbilane hydro lyasecyclizing | Hydroxymethylbilane <-> H2O + Uroporphyrinogen III | cytosol | 4.2.1.75 | Pseudomonas_E_iridis_S35_bc30__testmultiplegenomes.RAST.CDS.5833 | -
R_rxn02288: Uroporphyrinogen III carboxy lyase | 4 H+ + Uroporphyrinogen III -> 4 CO2 + Coproporphyrinogen III | cytosol | 4.1.1.37 | Pseudomonas_E_iridis_S35_bc30__testmultiplegenomes.RAST.CDS.5106 | -
R_rxn02303: Coproporphyrinogen oxygen oxidoreductasedecarboxylating | 2 H+ + O2 + Coproporphyrinogen III -> 2 H2O + 2 CO2 + Protoporphyrinogen IX | cytosol | 1.3.3.3 | Pseudomonas_E_iridis_S35_bc30__testmultiplegenomes.RAST.CDS.5482 | -
R_rxn04704: coproporphyrinogen III S adenosyl L methionine oxidoreductasedecarboxylating | 2 S-Adenosyl-L-methionine + Coproporphyrinogen III -> 2 CO2 + 2 L-Methionine + Protoporphyrinogen IX + 2 5'-Deoxyadenosine | cytosol | 1.3.98.3, 1.3.99.22 | Pseudomonas_E_iridis_S35_bc30__testmultiplegenomes.RAST.CDS.3639 | -
R_rxn01084: ATP cobIalamin Co beta adenosyltransferase | ATP + Cob(I)alamin -> Inorganic triphosphate + Adenosylcobalamin | cytosol | 2.5.1.17 | Pseudomonas_E_iridis_S35_bc30__testmultiplegenomes.RAST.CDS.1093 or Pseudomonas_E_iridis_S35_bc30__testmultiplegenomes.RAST.CDS.3854 | -
R_rxn03538: R05223 | N1-(alpha-D-ribosyl)-5,6-dimethylbenzimidazole + Adenosine-GDP-cobinamide <-> H+ + GMP + Adenosylcobalamin | cytosol | 2.7.8.26 | Pseudomonas_E_iridis_S35_bc30__testmultiplegenomes.RAST.CDS.3845 | -
R_rxn01629: S 4 Amino 5 oxopentanoate 4 5 aminomutase | 5-Amino-4-oxopentanoate <-> L-Glutamate 1-semialdehyde | cytosol | 5.4.3.8 | Pseudomonas_E_iridis_S35_bc30__testmultiplegenomes.RAST.CDS.543 | -
R_rxn02056: S Adenosyl L methionine uroporphyrin III C methyltransferase | 2 H+ + Siroheme <-> Fe2+ + Sirohydrochlorin | cytosol | 4.99.1.4 | Pseudomonas_E_iridis_S35_bc30__testmultiplegenomes.RAST.CDS.1990 | -
R_rxn00056: FeII oxygen oxidoreductase | 4 H+ + O2 + 4 Fe2+ -> 2 H2O + 4 Iron (Fe3+) | cytosol | 1.16.3.1 | Pseudomonas_E_iridis_S35_bc30__testmultiplegenomes.RAST.CDS.432 or Pseudomonas_E_iridis_S35_bc30__testmultiplegenomes.RAST.CDS.985 | -
R_rxn00224: protoheme ferro lyase protoporphyrin forming | Fe2+ + Protoporphyrin <-> 2 H+ + Protoheme | cytosol | 4.99.1.1 | Pseudomonas_E_iridis_S35_bc30__testmultiplegenomes.RAST.CDS.2552 or Pseudomonas_E_iridis_S35_bc30__testmultiplegenomes.RAST.CDS.755 | -
R_rxn05120: protoheme IX farnesyltransferase | H2O + Protoheme + Farnesyl diphosphate -> H+ + Diphosphate + Heme O | cytosol | 2.5.1.- | Pseudomonas_E_iridis_S35_bc30__testmultiplegenomes.RAST.CDS.844 or Pseudomonas_E_iridis_S35_bc30__testmultiplegenomes.RAST.CDS.5436 | -
R_rxn02774: S Adenosyl L methionine uroporphyrin III C methyltransferase | Nicotinamide adenine dinucleotide + Dihydrosirohydrochlorin <-> 2 H+ + Nicotinamide adenine dinucleotide - reduced + Sirohydrochlorin | cytosol | 1.3.1.76 | Pseudomonas_E_iridis_S35_bc30__testmultiplegenomes.RAST.CDS.1990 | -
R_rxn02775: S adenosyl L methionine precorrin 4 C20 methyltransferase | S-Adenosyl-L-methionine + Dihydrosirohydrochlorin <-> H+ + S-Adenosyl-L-homocysteine + Precorrin 3 A | cytosol | 2.1.1.130 | Pseudomonas_E_iridis_S35_bc30__testmultiplegenomes.RAST.CDS.4893 | -
R_rxn03513: S adenosyl L methionine precorrin 3B C17 methyltransferase | S-Adenosyl-L-methionine + Precorrin 3B <-> 2 H+ + S-Adenosyl-L-homocysteine + Precorrin 4 | cytosol | 2.1.1.131 | Pseudomonas_E_iridis_S35_bc30__testmultiplegenomes.RAST.CDS.4892 | -
R_rxn03514: S adenosyl L methionine precorrin 4 C11 methyltransferase | S-Adenosyl-L-methionine + Precorrin 4 <-> H+ + S-Adenosyl-L-homocysteine + Precorrin 5 | cytosol | 2.1.1.133 | Pseudomonas_E_iridis_S35_bc30__testmultiplegenomes.RAST.CDS.2356 | -
R_rxn03534: R05219 | H2O + S-Adenosyl-L-methionine + Precorrin 5 <-> 2 H+ + S-Adenosyl-L-homocysteine + Acetate + Precorrin 6A | cytosol | 2.1.1.152 | Pseudomonas_E_iridis_S35_bc30__testmultiplegenomes.RAST.CDS.3251 | -
R_rxn07587: S adenosyl L methionine cobalt precorrin 5B C1 methyltransferase | S-Adenosyl-L-methionine + copre5b <-> H+ + S-Adenosyl-L-homocysteine + Cobalt-precorrin 6 | cytosol | 2.1.1.195 | Pseudomonas_E_iridis_S35_bc30__testmultiplegenomes.RAST.CDS.4896 | -
R_rxn03492: precorrin 6Y NADP plus oxidoreductase | Nicotinamide adenine dinucleotide phosphate + Precorrin 6B <-> H+ + Nicotinamide adenine dinucleotide phosphate - reduced + Precorrin 6A | cytosol | 1.3.1.54 | Pseudomonas_E_iridis_S35_bc30__testmultiplegenomes.RAST.CDS.4897 | -
R_rxn02897: Nicotinate nucleotide dimethylbenzimidazole phospho D ribosyltransferase | Nicotinate D-ribonucleotide + 5,6-Dimethylbenzimidazole <-> H+ + Nicotinate + N1-(5-Phospho-alpha-D-ribosyl)-5,6-dimethylbenzimidazole | cytosol | 2.4.2.21 | Pseudomonas_E_iridis_S35_bc30__testmultiplegenomes.RAST.CDS.3847 | -
R_rxn03150: R04594 | H2O + N1-(5-Phospho-alpha-D-ribosyl)-5,6-dimethylbenzimidazole -> Phosphate + N1-(alpha-D-ribosyl)-5,6-dimethylbenzimidazole | cytosol | 3.1.3.73 | Pseudomonas_E_iridis_S35_bc30__testmultiplegenomes.RAST.CDS.3846 | -
R_rxn03384: Uroporphyrinogen I carboxy lyase | 4 H+ + Uroporphyrinogen I(8-) -> 4 CO2 + Coproporphyrinogen I | cytosol | 4.1.1.37 | Pseudomonas_E_iridis_S35_bc30__testmultiplegenomes.RAST.CDS.5106 | -
R_rxn03491: S Adenosyl L methionine 1 precorrin 6Y C5 15 methyltransferase C 12 decarboxylating | 2 S-Adenosyl-L-methionine + Precorrin 6B -> 2 H+ + CO2 + 2 S-Adenosyl-L-homocysteine + Precorrin 8 | cytosol | 2.1.1.132 | Pseudomonas_E_iridis_S35_bc30__testmultiplegenomes.RAST.CDS.4895 | -
R_rxn03512: Precorrin 8X 11 12 methylmutase | 3 H+ + Precorrin 8 <-> Hydrogenobyrinate | cytosol | 5.4.1.2, 5.4.99.61 | Pseudomonas_E_iridis_S35_bc30__testmultiplegenomes.RAST.CDS.4894 | -
R_rxn03535: ATP cobIyrinic acid a c diamide Cobeta adenosyltransferase | ATP + H+ + Cob(I)yrinate a,c diamide -> Inorganic triphosphate + Adenosyl cobyrinate diamide | cytosol | 2.5.1.17 | Pseudomonas_E_iridis_S35_bc30__testmultiplegenomes.RAST.CDS.1093 or Pseudomonas_E_iridis_S35_bc30__testmultiplegenomes.RAST.CDS.3854 | -
R_rxn03540: R05225 | 4 ATP + 4 H2O + 4 L-Glutamine + Adenosyl cobyrinate diamide -> 4 H+ + 4 ADP + 4 Phosphate + 4 L-Glutamate + Adenosyl-cobyric acid | cytosol | 6.3.5.10 | Pseudomonas_E_iridis_S35_bc30__testmultiplegenomes.RAST.CDS.3849 | -
R_rxn04384: adenosylcobyric acid R 1 aminopropan 2 yl phosphate ligase | ATP + Adenosyl-cobyric acid + D-1-Aminopropan-2-ol O-phosphate -> H+ + ADP + Phosphate + Adenosyl cobinamide phosphate | cytosol | 6.3.1.10 | Pseudomonas_E_iridis_S35_bc30__testmultiplegenomes.RAST.CDS.3851 | -
R_rxn03537: R05222 | GTP + Adenosyl cobinamide phosphate -> H+ + Diphosphate + Adenosine-GDP-cobinamide | cytosol | 2.7.7.62 | Pseudomonas_E_iridis_S35_bc30__testmultiplegenomes.RAST.CDS.3848 | -
R_rxn05054: adenosylcobyric acid R 1 aminopropan 2 ol ligase ADP forming | ATP + Adenosyl-cobyric acid + 1-Aminopropan-2-ol -> H+ + ADP + Phosphate + Adenosyl cobinamide | cytosol | 6.3.1.10 | Pseudomonas_E_iridis_S35_bc30__testmultiplegenomes.RAST.CDS.3851 | -
R_rxn03536: R05221 | ATP + Adenosyl cobinamide -> H+ + ADP + Adenosyl cobinamide phosphate | cytosol | 2.7.1.156 | Pseudomonas_E_iridis_S35_bc30__testmultiplegenomes.RAST.CDS.3848 | -
R_rxn04413: R06558 | GTP + Adenosyl cobinamide -> H+ + GDP + Adenosyl cobinamide phosphate | cytosol | 2.7.1.156 | Pseudomonas_E_iridis_S35_bc30__testmultiplegenomes.RAST.CDS.3848 | -
R_rxn03542: hydrogenobyrinic acid a c diamide cobalt cobalt ligase ADP forming | ATP + H2O + Co2+ + Hydrogenobyrinate a,c diamide -> 2 H+ + ADP + Phosphate + Cob(II)yrinate a,c diamide | cytosol | 6.6.1.2 | Pseudomonas_E_iridis_S35_bc30__testmultiplegenomes.RAST.CDS.2362 | -
R_rxn04385: L threonine O 3 phosphate carboxy lyase | H+ + L-Threonine O-3-phosphate -> CO2 + D-1-Aminopropan-2-ol O-phosphate | cytosol | 4.1.1.81 | Pseudomonas_E_iridis_S35_bc30__testmultiplegenomes.RAST.CDS.3850 | -
R_rxn05029: ATP cobinamide Cobeta adenosyltransferase | ATP + H+ + Cobinamide -> Inorganic triphosphate + Adenosyl cobinamide | cytosol | 2.5.1.17 | Pseudomonas_E_iridis_S35_bc30__testmultiplegenomes.RAST.CDS.1093 or Pseudomonas_E_iridis_S35_bc30__testmultiplegenomes.RAST.CDS.3854 or Pseudomonas_E_iridis_S35_bc30__testmultiplegenomes.RAST.CDS.3854 | -
R_rxn06979: cobyrinate L glutamine amido ligase ADP forming | 2 ATP + 2 H2O + 2 L-Glutamine + Cobyrinate -> 2 H+ + 2 ADP + 2 Phosphate + 2 L-Glutamate + Cob(II)yrinate a,c diamide | cytosol | 6.3.5.11 | Pseudomonas_E_iridis_S35_bc30__testmultiplegenomes.RAST.CDS.3853 | -